One subsystem of AGORA2 Campylobacter coli 86119, a genome-scale metabolic model of Campylobacter coli 86119, version 2.01: 30 reactions and 22 genes.

1. 3-deoxy-D-manno-octulosonic-acid 8-phosphate synthease, reversible, EC 2.5.1.55
   D-Arabinose 5-phosphate + Water + Phosphoenolpyruvate ⇌ 3-Deoxy-D-manno-octulosonate 8-phosphate + hydrogenphosphate  (cytosol)
   Genes: CCO16_RS07370
   MetaNetX MNXR3176

2. 3-deoxy-manno-octulosonate-8-phosphatase, EC 3.1.3.45
   Water + 3-Deoxy-D-manno-octulosonate 8-phosphate → 3-Deoxy-D-manno-2-octulosonate + hydrogenphosphate  (cytosol)
   Genes: FOC43_RS04305 or CCO16_RS08325
   MetaNetX MNXR3175

3. 3-deoxy-manno-octulosonate cytidylyltransferase, EC 2.7.7.38
   CTP + 3-Deoxy-D-manno-2-octulosonate → CMP-3-deoxy-D-manno-octulosonate + Diphosphate  (cytosol)
   Genes: (CCO16_RS04135 or kdsB or CCO16_RS01535 or WP_004289221.1) or (WP_002803637.1 or CCO16_RS04480)
   MetaNetX MNXR69298

4. 3-deoxy-D-manno-octulosonic acid transferase, EC 2.4.99.13
   CMP-3-deoxy-D-manno-octulosonate + KDO-lipid IV(A) ⇌ CMP + proton + KDO(2)-lipid IV(A)  (cytosol)
   MetaNetX MNXR3620

5. Endotoxin Synthesis (lauroyl transferase), EC 2.3.1.-
   Dodecanoyl-ACP (n-C12:0ACP) + KDO(2)-lipid IV(A) → acyl carrier protein + KDO(2)-lipid IV(A) with laurate  (cytosol)
   Genes: CCO16_RS01935
   MetaNetX MNXR37169

6. Endotoxin Synthesis (myristoyl transferase), EC 2.3.1.-
   KDO(2)-lipid IV(A) with laurate + Myristoyl-ACP (n-C14:0ACP) → acyl carrier protein + KDO(2)-lipid (A)  (cytosol)
   MetaNetX MNXR26675

7. heptosyltransferase I (LPS core synthesis), EC 2.4.1.-
   ADP-L-glycero-D-manno-heptose + KDO(2)-lipid (A) → ADP + proton + heptosyl-kdo2-lipidA  (cytosol)
   Genes: WP_002787741.1 or CCO16_RS01940
   MetaNetX MNXR2941

8. heptosyltransferase II (LPS core synthesis), EC 2.4.1.-
   ADP-L-glycero-D-manno-heptose + heptosyl-kdo2-lipidA → ADP + proton + heptosyl-heptosyl-kdo2-lipidA  (cytosol)
   Genes: CCO16_RS01900
   MetaNetX MNXR2942

9. LPS heptose kinase I (LPS core synthesis), EC 2.7.1.166
   ATP + heptosyl-heptosyl-kdo2-lipidA → ADP + proton + phospho-heptosyl-heptosyl-kdo2-lipidA  (cytosol)
   MetaNetX MNXR69227

10. heptosyltransferase III (LPS core synthesis), EC 2.4.1.-
   ADP-L-glycero-D-manno-heptose + phospho-heptosyl-heptosyl-kdo2-lipidA → ADP + proton + heptosyl-phospho-heptosyl-heptosyl-kdo2-lipidA  (cytosol)
   MetaNetX MNXR83108

11. LPS heptose kinase II (LPS core synthesis), EC 2.7.1.167
   ATP + heptosyl-phospho-heptosyl-heptosyl-kdo2-lipidA → ADP + proton + phospho-heptosyl-phospho-heptosyl-heptosyl-kdo2-lipidA  (cytosol)
   MetaNetX MNXR69228

12. 3-deoxy-D-manno-octulosonic acid transferase III (LPS core biosynthesis), EC 2.4.99.12
   CMP-3-deoxy-D-manno-octulosonate + phospho-heptosyl-phospho-heptosyl-heptosyl-kdo2-lipidA → CMP + proton + kdo-phospho-heptosyl-phospho-heptosyl-heptosyl-kdo2-lipidA  (cytosol)
   MetaNetX MNXR69478

13. rhamnosyltransferase I (LPS core biosynthesis), EC 2.4.1.-
   dTDP-L-rhamnose + kdo-phospho-heptosyl-phospho-heptosyl-heptosyl-kdo2-lipidA → dTDP + proton + inner core oligosaccharide lipid A (E coli)  (cytosol)
   MetaNetX MNXR94267

14. glucosyltransferase I (LPS core synthesis), EC 2.4.1.-
   inner core oligosaccharide lipid A (E coli) + UDPglucose → glucosyl-inner core oligosaccharide lipid A + proton + UDP  (cytosol)
   MetaNetX MNXR94192

15. galactosyltransferase I (LPS core synthesis), EC 2.4.1.-
   glucosyl-inner core oligosaccharide lipid A + UDPglucose → galactosyl-glucosyl-inner core oligosaccharide lipid A + proton + UDP  (cytosol)
   MetaNetX MNXR69104

16. glucosyltransferase II (LPS core synthesis), EC 2.4.1.-
   galactosyl-glucosyl-inner core oligosaccharide lipid A + UDPglucose → glucosyl-galactosyl-glucosyl-inner core oligosaccharide lipid A + proton + UDP  (cytosol)
   MetaNetX MNXR69158

17. glucosyltransferase III (LPS core synthesis), EC 2.4.1.-
   glucosyl-galactosyl-glucosyl-inner core oligosaccharide lipid A + UDPglucose → glucosyl-glucosyl-galactosyl-glucosyl-inner core oligosaccharide lipid A + proton + UDP  (cytosol)
   MetaNetX MNXR69159

18. heptosyltransferase IV (LPS core synthesis), EC 2.4.1.56
   ADP-L-glycero-D-manno-heptose + glucosyl-glucosyl-galactosyl-glucosyl-inner core oligosaccharide lipid A → ADP + core oligosaccharide lipid A + proton  (cytosol)
   MetaNetX MNXR83109

19. 3-deoxy-D-manno-octulosonic acid transferase, EC 2.4.99.12
   CMP-3-deoxy-D-manno-octulosonate + 2,3,23-Tetrakis(beta-hydroxymyristoyl)-D-glucosaminyl-1,6-beta-D-glucosamine 1,4-bisphosphate → CMP + proton + KDO-lipid IV(A)  (cytosol)
   MetaNetX MNXR3619

20. sedoheptulose 7-phosphate isomerase (reversible), EC 5.3.1.-
   Sedoheptulose 7-phosphate ⇌ D-Glycero-D-manno-heptose 7-phosphate  (cytosol)
   MetaNetX MNXR19002

21. D-glycero-D-manno-heptose 7-phosphate kinase, EC 2.7.1.167, 2.7.7.70
   ATP + D-Glycero-D-manno-heptose 7-phosphate → ADP + D-Glycero-D-manno-heptose 1,7-bisphosphate + proton  (cytosol)
   MetaNetX MNXR58824

22. D-glycero-D-manno-heptose 1,7-bisphosphate phosphatase, EC 3.1.3.82, 3.1.3.83
   D-Glycero-D-manno-heptose 1,7-bisphosphate + Water → D-Glycero-D-manno-heptose 1-phosphate + hydrogenphosphate  (cytosol)
   Genes: CCO16_RS01875
   MetaNetX MNXR2786

23. D-glycero-D-manno-hepose 1-phosphate adenyltransferase, EC 2.7.1.167, 2.7.7.70
   ATP + D-Glycero-D-manno-heptose 1-phosphate + proton → ADP-D-glycero-D-manno-heptose + Diphosphate  (cytosol)
   MetaNetX MNXR74523

24. ADP-D-glycero-D-manno-heptose epimerase, EC 5.1.3.20
   ADP-D-glycero-D-manno-heptose → ADP-L-glycero-D-manno-heptose  (cytosol)
   Genes: CCO16_RS01880
   MetaNetX MNXR74422

25. dTDP-4-dehydrorhamnose reductase, reversible, EC 1.1.1.133
   dTDP-4-dehydro-6-deoxy-L-mannose(2-) + proton + Nicotinamide adenine dinucleotide phosphate - reduced ⇌ dTDP-L-rhamnose + Nicotinamide adenine dinucleotide phosphate  (cytosol)
   MetaNetX MNXR69950

26. UDP-3-O-acetylglucosamine deacetylase, EC 3.5.1.108
   Water + UDP-3-O-(3-hydroxytetradecanoyl)-N-acetylglucosamine → Acetate + UDP-3-O-(3-hydroxytetradecanoyl)-D-glucosamine  (cytosol)
   Genes: CCO16_RS02290 or lpxC
   MetaNetX MNXR56025

27. UDP-3-O-(3-hydroxymyristoyl)glucosamine acyltransferase, EC 2.3.1.191
   (R)-3-Hydroxytetradecanoyl-[acyl-carrier protein] + UDP-3-O-(3-hydroxytetradecanoyl)-D-glucosamine → acyl carrier protein + proton + UDP-2,3-bis(3-hydroxytetradecanoyl)glucosamine  (cytosol)
   Genes: CCO16_RS05790
   MetaNetX MNXR38093

28. Lipid A disaccaride synthase, EC 2.4.1.182
   2,3-Bis(3-hydroxytetradecanoyl)-beta-D-glucosaminyl 1-phosphate + UDP-2,3-bis(3-hydroxytetradecanoyl)glucosamine → proton + Lipid A Disaccharide + UDP  (cytosol)
   Genes: CCO16_RS07860 or WP_002778080.1
   MetaNetX MNXR55674

29. Tetraacyldisaccharide 4kinase, EC 2.7.1.130
   ATP + Lipid A Disaccharide → ADP + proton + 2,3,23-Tetrakis(beta-hydroxymyristoyl)-D-glucosaminyl-1,6-beta-D-glucosamine 1,4-bisphosphate  (cytosol)
   Genes: FOC43_RS03620 or CCO16_RS01525
   MetaNetX MNXR5010

30. UDP-sugar hydrolase, EC 3.6.1.45
   Water + UDP-2,3-bis(3-hydroxytetradecanoyl)glucosamine → 2 proton + 2,3-Bis(3-hydroxytetradecanoyl)-beta-D-glucosaminyl 1-phosphate + UMP  (cytosol)
   MetaNetX MNXR5314

Subsystem: Lipopolysaccharide biosynthesis